Carotenoid biosynthesis - Streptomyces sp. MOE7
KEGG pathway stro00906
Organism: Streptomyces sp. MOE7 (Prokaryotes > Bacteria > Actinomycetota > Streptomyces)
The steps and any description are KEGG's general ones. This genome's genes are matched to them by orthology.
Class: Metabolism > Metabolism of terpenoids and polyketides

[Lycopene biosynthesis, geranylgeranyl-PP => lycopene (module M00097, complete in this genome)]
(1) Geranylgeranyl diphosphate => Prephytoene diphosphate. 2 Geranylgeranyl diphosphate <=> Diphosphate + Prephytoene diphosphate (R02065, EC 2.5.1.32). Catalysed by 15-cis-phytoene synthase: STRMOE7_31865, STRMOE7_36145.
(2) Prephytoene diphosphate => 15-cis-Phytoene. Prephytoene diphosphate <=> Diphosphate + 15-cis-Phytoene (R04218, EC 2.5.1.32). Catalysed by 15-cis-phytoene synthase: STRMOE7_31865, STRMOE7_36145.
(3) 15-cis-Phytoene => 15,9'-dicis-Phytofluene. Reaction R09653. No gene is listed for this step.
(4) 15,9'-dicis-Phytofluene => 9,15,9'-tricis-zeta-Carotene. Reaction R09654. No gene is listed for this step.
(5) 9,15,9'-tricis-zeta-Carotene => 9,9'-dicis-zeta-Carotene. Reaction R09655. No gene is listed for this step.
(6) 9,9'-dicis-zeta-Carotene => 7,9,9'-tricis-Neurosporene. Reaction R09656. No gene is listed for this step.
(7) 7,9,9'-tricis-Neurosporene => 7,9,7',9'-tetracis-Lycopene. Reaction R09658. No gene is listed for this step.
(8) 7,9,7',9'-tetracis-Lycopene => Lycopene. Reaction R07512. No gene is listed for this step.
(9) From the product of step 2: 15-cis-Phytoene => all-trans-Phytofluene. 15-cis-Phytoene + Acceptor <=> all-trans-Phytofluene + Reduced acceptor (R09692, EC 1.3.99.28, 1.3.99.29, 1.3.99.31). Catalysed by phytoene desaturase: STRMOE7_36150.
(10) all-trans-Phytofluene => all-trans-zeta-Carotene. all-trans-Phytofluene + Acceptor <=> all-trans-zeta-Carotene + Reduced acceptor (R04787, EC 1.3.99.28, 1.3.99.29, 1.3.99.31). Catalysed by phytoene desaturase: STRMOE7_36150.
(11) all-trans-zeta-Carotene => all-trans-Neurosporene. all-trans-zeta-Carotene + Reduced acceptor + Oxygen <=> all-trans-Neurosporene + 2 H2O + Acceptor (R04798, EC 1.3.99.26, 1.3.99.28, 1.3.99.31). Catalysed by phytoene desaturase: STRMOE7_36150.
(12) all-trans-Neurosporene => Lycopene. all-trans-Neurosporene + Reduced acceptor + Oxygen <=> Lycopene + Acceptor + 2 H2O (R04800, EC 1.3.99.26, 1.3.99.31). Catalysed by phytoene desaturase: STRMOE7_36150.

[Zeaxanthin biosynthesis, lycopene => beta-carotene => zeaxanthin (module M01045, partly present)]
(1) Lycopene <=> gamma-Carotene (R05341, EC 5.5.1.19). Catalysed by lycopene beta-cyclase: STRMOE7_36125.
(2) gamma-Carotene <=> beta-Carotene (R03824, EC 5.5.1.19). Catalysed by lycopene beta-cyclase: STRMOE7_36125.
(3) beta-Carotene => beta-Cryptoxanthin. Reaction R07558. No gene is listed for this step.
(4) beta-Cryptoxanthin => Zeaxanthin. Reaction R07559. No gene is listed for this step.

[Further reactions]
delta-Carotene <=> alpha-Carotene (R06962, EC 5.5.1.19). Catalysed by lycopene beta-cyclase: STRMOE7_36125.
Prephytoene diphosphate => 15-cis-Phytoene. Prephytoene diphosphate <=> all-trans-Phytoene + Diphosphate (R07270, EC 2.5.1.32). Catalysed by 15-cis-phytoene synthase: STRMOE7_31865, STRMOE7_36145.
all-trans-Neurosporene <=> beta-Zeacarotene (R04801, EC 5.5.1.19). Catalysed by lycopene beta-cyclase: STRMOE7_36125.
beta-Zeacarotene <=> 7,8-Dihydro-beta-carotene (R07856, EC 5.5.1.19). Catalysed by lycopene beta-cyclase: STRMOE7_36125.
gamma-Carotene => Chlorobactene. gamma-Carotene + 2 Acceptor <=> Chlorobactene + 2 Reduced acceptor (R07541, EC 1.3.99.39). Catalysed by carotenoid phi-ring synthase / carotenoid chi-ring synthase: STRMOE7_36135.
beta-Carotene => beta-Isorenieratene. beta-Carotene + 2 Acceptor <=> beta-Isorenieratene + 2 Reduced acceptor (R07857, EC 1.3.99.39). Catalysed by carotenoid phi-ring synthase / carotenoid chi-ring synthase: STRMOE7_36135.
beta-Isorenieratene => Isorenieratene. beta-Isorenieratene + 2 Acceptor <=> Isorenieratene + 2 Reduced acceptor (R07858, EC 1.3.99.39). Catalysed by carotenoid phi-ring synthase / carotenoid chi-ring synthase: STRMOE7_36135.

[Compounds on the reference map, across all species]
Geranylgeranyl diphosphate; trans,trans-Farnesyl diphosphate; beta-Carotene; Prephytoene diphosphate; Presqualene diphosphate; all-trans-Phytoene; all-trans-Phytofluene; 15-cis-Phytoene; all-trans-zeta-Carotene; all-trans-Neurosporene; Lycopene; alpha-Carotene; beta-Zeacarotene; gamma-Carotene; Abscisate; Zeaxanthin; Antheraxanthin; Astaxanthin; Canthaxanthin; Capsanthin; Capsorubin; delta-Carotene; Zeinoxanthin; beta-Cryptoxanthin; Echinenone; Lutein; Neoxanthin; Neurosporaxanthin; Torulene; Violaxanthin; Strigol; Phaseic acid; 9'-cis-Neoxanthin; 9-cis-Violaxanthin; Xanthoxin; Xanthoxic acid; Abscisic aldehyde; Abscisic alcohol; 8'-Hydroxyabscisate; 9,9'-dicis-zeta-Carotene; 7,9,7',9'-tetracis-Lycopene; 1'-Hydroxy-gamma-carotene; 1'-Hydroxytorulene; 1'-Hydroxy-gamma-carotene glucoside; 1'-Hydroxy-gamma-carotene glucoside ester; 3,4-Dehydrolycopene; 3,4-Dehydrorhodopin; Anhydrorhodovibrin; Rhodovibrin; Hydroxyspirilloxanthin; Spirilloxanthin; 2-Ketospirilloxanthin; 2,2'-Diketospirilloxanthin; 3,4-Dihydroanhydrorhodovibrin; 3',4'-Dihydrorhodovibrin; 3,4,3',4'-Tetrahydrospirilloxanthin; Chloroxanthin; 3,4-Dihydrospheroidene; Demethylspheroidene; Spheroidene; Hydroxyspheroidene; Spheroidenone; Hydroxyspheroidenone; Chlorobactene; Hydroxychlorobactene; Hydroxychlorobactene glucoside; Hydroxychlorobactene glucoside ester; (2'S)-Deoxymyxol 2'-(2,4-di-O-methyl-alpha-L-fucoside); (3R,2'S)-Myxol 2'-(2,4-di-O-methyl-alpha-L-fucoside); (2'S)-Deoxymyxol 2'-alpha-L-fucoside; (3R,2'S)-Myxol 2'-alpha-L-fucoside; (3S,2'S)-4-Ketomyxol 2'-alpha-L-fucoside; Isorenieratene; 3'-Hydroxyechinenone; 3-Hydroxyechinenone; Phoenicoxanthin; Adonixanthin; Zeaxanthin diglucoside; Abscisic acid glucose ester; Dihydrophaseic acid; alpha-Cryptoxanthin; Thermocryptoxanthin; Thermozeaxanthin; Thermobiszeaxanthin; 4,4'-Diapophytoene; 4,4'-Diaponeurosporene; 4,4'-Diaponeurosporenic acid; Glucosyl-4,4'-diaponeurosporenoate; Staphyloxanthin; Rhodopinal; Rhodopinal glucoside; (2S,2'S)-Oscillol; (2S,2'S)-Oscillol 2,2'-di(alpha-L-fucoside); epsilon-Carotene; R.g.-Keto I; R.g.-Keto III; Thiothece-474; Okenone; Caloxanthin; Nostoxanthin; 7,8-Dihydro-beta-carotene; beta-Isorenieratene; Astaxanthin diester; Strigolactone ABC-rings; 5-Deoxystrigol; 7,9,9'-tricis-Neurosporene; 9,15,9'-tricis-zeta-Carotene; 15,9'-dicis-Phytofluene; 1-Hydroxy-1,2-dihydrolycopene; 4,4'-Diapolycopene; 4,4'-Diapolycopenedial; 4,4'-Diaponeurosporen-4-al; 4'-Apo-beta,psi-caroten-4'-al; 9-cis-beta-Carotene; 9-cis-10'-Apo-beta-carotenal; Carlactone; 4,4'-Diapolycopene-4,4'-dioate; Dihydroisopentenyldehydrorhodopin; Isopentenyldehydrorhodopin; Dihydrobisanhydrobacterioruberin; 1'-Hydroxy-1',2'-dihydro-beta,psi-caroten-4'-one; Bisanhydrobacterioruberin; Monoanhydrobacterioruberin; Bacterioruberin; Sorgomol; (11R)-Carlactonoic acid; (11R)-Methyl carlactonoate; (11R)-Hydroxymethyl carlactonoate

[Modules complete in this genome]
Lycopene biosynthesis, geranylgeranyl-PP => lycopene (M00097)

[Related pathways]
Terpenoid backbone biosynthesis
